Model Exported from COBRA Toolbox (sysbiolux/ISB705MetabolicNetworkModeling): genome-scale metabolic model of Arabidopsis thaliana
File AraGEMconstraintFree.xml in the GitHub repository sysbiolux/ISB705MetabolicNetworkModeling.

The model has 1601 reactions, 1737 metabolites and 1404 genes. Metabolites by compartment: unknownCompartment3 1476, unknownCompartment6 105, unknownCompartment8 58, unknownCompartment5 53, unknownCompartment2 38, unknownCompartment7 5, unknownCompartment1 1, unknownCompartment4 1.

Subsystems (reactions, genes):
- Purine metabolism: 101, 146
- Pyrimidine metabolism: 74, 26
- Fatty acid biosynthesis: 72, 22
- Biosynthesis of steroids: 54, 115
- Flavonoid biosynthesis: 47, 18
- Carbon fixation: 44, 71
- Starch and sucrose metabolism: 42, 100
- Fatty acid metabolism: 35, 28
- Glycolysis / Gluconeogenesis: 33, 60
- Pyruvate metabolism: 33, 57
- Valine, leucine and isoleucine degradation: 32, 31
- Glycine, serine and threonine metabolism: 30, 40
- Glutamate metabolism: 29, 31
- Pentose phosphate pathway: 29, 41
- Glycerophospholipid metabolism: 28, 23
- Polyunsaturated fatty acid biosynthesis: 28, 18
- Arginine and proline metabolism: 27, 29
- Porphyrin and chlorophyll metabolism: 25, 24
- Nitrogen metabolism: 23, 34
- Galactose metabolism: 23, 25
- Urea cycle and metabolism of amino groups: 22, 18
- Citrate cycle (TCA cycle): 22, 33
- Methionine metabolism: 21, 27
- N-Glycan biosynthesis: 21, 43
- Aminoacyl-tRNA biosynthesis: 21, 31
- Alanine and aspartate metabolism: 20, 34
- Tryptophan metabolism: 20, 43
- Fructose and mannose metabolism: 20, 54
- Diterpenoid biosynthesis: 20, 11
- Glyoxylate and dicarboxylate metabolism: 19, 25
- Metabolism of xenobiotics by cytochrome P450: 19, 17
- pathway not found: 19, 44
- alpha-Linolenic acid metabolism: 19, 20
- Valine, leucine and isoleucine biosynthesis: 18, 29
- Butanoate metabolism: 18, 33
- Phenylalanine, tyrosine and tryptophan biosynthesis: 18, 33
- Tyrosine metabolism: 18, 24
- Folate biosynthesis: 18, 27
- Stilbene, coumarine and lignin biosynthesis: 18, 157
- Carotenoid biosynthesis - General: 17, 6
- Glutathione metabolism: 16, 33
- One carbon pool by folate: 16, 17
- Brassinosteroid biosynthesis: 16, 6
- Propanoate metabolism: 15, 22
- Histidine metabolism: 15, 24
- Ubiquinone biosynthesis: 15, 73
- Ascorbate and aldarate metabolism: 14, 20
- Lysine degradation: 14, 18
- Lysine biosynthesis: 14, 12
- Glycerolipid metabolism: 14, 36
- Selenoamino acid metabolism: 14, 29
- Phosphatidylinositol signaling system: 13, 24
- Pantothenate and CoA biosynthesis: 12, 7
- Aminosugars metabolism: 12, 14
- Nucleotide sugars metabolism: 12, 20
- Cysteine metabolism: 12, 20
- Inositol phosphate metabolism: 12, 25
- Nicotinate and nicotinamide metabolism: 11, 67
- beta-Alanine metabolism: 11, 15
- Benzoate degradation via CoA ligation: 11, 18
- Reductive carboxylate cycle (CO2 fixation): 11, 26
- Cyanoamino acid metabolism: 11, 21
- Limonene and pinene degradation: 11, 86
- Pentose and glucuronate interconversions: 10, 32
- Riboflavin metabolism: 9, 8
- Terpenoid biosynthesis: 9, 17
- Sphingolipid metabolism: 9, 78
- Phenylpropanoid biosynthesis: 9, 73
- Cofactors and Vitamins Pool: 8, 0
- Sulfur metabolism: 8, 7
- Thiamine metabolism: 8, 5
- Phenylalanine metabolism: 7, 81
- Biotin metabolism: 7, 6
- Bile acid biosynthesis: 7, 12
- Glycosphingolipid biosynthesis - neo-lactoseries: 7, 22
- 1- and 2-Methylnaphthalene degradation: 7, 10
- Coumarine and phenylpropanoid biosynthesis (Lignin subunit: 7, 12
- Beta oxidation: 7, 2
- Zeatin biosynthesis: 7, 14
- Synthesis and degradation of ketone bodies: 6, 6
- Methane metabolism: 6, 80
- Alkaloid biosynthesis II: 6, 21
- Streptomycin biosynthesis: 6, 10
- Lipopolysaccharide biosynthesis: 6, 3
- Peptidoglycan biosynthesis: 6, 5
- Phosphate transporter/Dicarboxylate translocator: 5, 2
- Vitamin B6 metabolism: 5, 5
- Fluorene degradation: 5, 74
- Benzoate degradation via hydroxylation: 5, 2
- Androgen and estrogen metabolism: 5, 12
- Arachidonic acid metabolism: 5, 9
- Ether lipid metabolism New!: 5, 10
- Naphthalene and anthracene degradation: 5, 64
- Caffeine metabolism: 5, 2
- Oxigen transport: 4, 0
- Styrene degradation: 4, 4
- gamma-Hexachlorocyclohexane degradation: 4, 74
- Aminophosphonate metabolism: 4, 12
- 1,1,1-Trichloro-2,2-bis(4-chlorophenyl)ethane (DDT) degradation: 4, 6
- Lipoic acid metabolism: 4, 4
- Glycosaminoglycan degradation: 4, 5
- NH3 transport: 3, 2
- Citrate transporter: 3, 1
- Oxaloacetate transporter: 3, 0
- ATP transporter: 3, 1
- Proton transporter: 3, 0
- Inositol metabolism: 3, 2
- Alkaloid biosynthesis I: 3, 0
- Taurine and hypotaurine metabolism: 3, 1
- Monoterpenoid biosynthesis: 3, 2
- C21-Steroid hormone metabolism: 3, 1
- Glycosylphosphatidylinositol(GPI)-anchor biosynthesis: 3, 22
- Glycosphingolipid biosynthesis - globoseries: 3, 4
- &quot: 3, 2
- Valine, leucine and isoleucine biosynthesis (&quot: 3, 2
- coniferyl alcohol)): 3, 3
- Retinol metabolism: 3, 8
- Geraniol degradation: 3, 5
- Fluorobenzoate degradation: 3, 3
- H2O transport: 2, 1
- Maltose transporter: 2, 1
- Pyruvate transporter: 2, 0
- Malate transporter/Dicarboxylate translocator: 2, 2
- Glutamate transporter: 2, 1
- Serine transporter: 2, 0
- ADP transporter: 2, 0
- AMP transporter: 2, 0
- CoA: 2, 0
- H2O transporter: 2, 0
- Glutamine transporter: 2, 0
- Succinate transporter: 2, 0
- L-Ornithine transporter: 2, 0
- L-Citrulline transporter: 2, 0
- Malate transporter: 2, 2
- Sulfate transporter: 2, 0
- Glycolate transporter: 2, 0
- alpha-ketoglutarate translocator: 2, 1
- Glycerate transport: 2, 0
- (Transmembrane) Ascorbate and aldarate metabolism: 2, 2
- Phenylalanine, tyrosine and tryptophan biosynthesis (phenylalanine): 2, 0
- Indole and ipecac alkaloid biosynthesis: 2, 6
- Ethylbenzene degradation: 2, 6
- Nitrobenzene degradation: 2, 12
- Glycosphingolipid biosynthesis - ganglioseries: 2, 4
- Glycosphingolipid biosynthesis - lactoseries: 2, 1
- Caprolactam degradation: 2, 7
- Glycolysis: 2, 6
- Gluconeogenesis: 2, 0
- leucine&quot: 2, 2
- Non enzymatic reaction: 2, 1
- Sinapyl alcohol)): 2, 2
- Glucose isomeres: 2, 0
- Oxidative phosphorilation (overall in mitochondria): 2, 0
- Ferredoxin transhydrogenase: 2, 5
- Anthocyanin biosynthesis: 2, 1
- Glucose drain: 1, 0
- Sucrose drain: 1, 0
- Cellulose drain: 1, 0
- Starch drain: 1, 0
- Xylose drain (Hemicellulose): 1, 0
- Glutamate drain: 1, 0
- Alanine drain: 1, 0
- Aspartate drain: 1, 0
- Glycine drain: 1, 0
- Serine drain: 1, 0
- Threonine drain: 1, 0
- Mehionine drain: 1, 0
- Cysteine drain: 1, 0
- Valine drain: 1, 0
- Leucine drain: 1, 0
- Isoleucine drain: 1, 0
- Glutamine drain: 1, 0
- Arginine drain: 1, 0
- Proline drain: 1, 0
- Lysine drain: 1, 0
- Histidine drain: 1, 0
- Phenylalanine drain: 1, 0
- Tyrosine drain: 1, 0
- Tryptophan drain: 1, 0
- Asparagine drain: 1, 0
- 4-Coumaryl alcohol drain: 1, 0
- Coniferyl alcohol drain: 1, 0
- Sinapyl alcohol drain: 1, 0
- Fructose drain: 1, 0
- FA biomass drain: 1, 0
- dATP drain: 1, 0
- dGTP drain: 1, 0
- dCTP drain: 1, 0
- dTTP drain: 1, 0
- ATP drain: 1, 0
- GTP drain: 1, 0
- CTP drain: 1, 0
- UTP drain: 1, 0
- Biomass synthesis (Leaf): 1, 0
- CO2 transport: 1, 0
- Nitrate assimilation (NO3): 1, 1
- Glutamate transport: 1, 0
- Glutamine transport: 1, 0
- Aspartate transport: 1, 0
- Alanine transport: 1, 0
- Serine transport: 1, 0
- H2S transport: 1, 0
- Sulfate transporter (SO4)-2: 1, 2
- Glucose transport: 1, 1
- Fructose transport: 1, 0
- photons: 1, 0
- Sucrose exported: 1, 1
- Phosphate transport: 1, 0
- Aspartate transporter: 1, 0
- alpha-ketoglutarate transporters: 1, 1
- Glycine transporter: 1, 0
- CO2 transporter: 1, 0
- Acetate transporter: 1, 0
- ThPP transporter: 1, 0
- Glucose translocator: 1, 0
- CO2 fixation: 1, 0
- phosphoenolpyruvate transporter: 1, 1
- 2-phosphoglycerate transporter: 1, 1
- alpha-D-Glucose 6-phosphate transporter: 1, 4
- Triose phosphate translocator (G3P): 1, 1
- Triose phosphate trasnlocator (glyceroneP): 1, 1
- Triose phosphate translocator (3-phosphoglycerate): 1, 1
- Nitrite transporter: 1, 0
- Fatty accid in plastid: 1, 0
- Nitrate transporter: 1, 1
- Sucrose transporter: 1, 1
- Glycine transport: 1, 0
- Glutamate translocator: 1, 0
- Fatty acid transporter(for beta oxidation): 1, 1
- Isocitrate transporter: 1, 0
- Phenylalanine, tyrosine and tryptophan biosynthesis Phenylalanine, tyrosine and tryptophan biosynthesis: 1, 7
- Novobiocin biosynthesis: 1, 0
- Reactions with no subsystem: 1, 1
- Phenylalanine, tyrosine and tryptophan biosynthesis Phenylalanine, tyrosine and tryptophan biosynthesis (phenylalanine): 1, 3
- Pyrophosphate hydrolysis: 1, 6
- leucine): 1, 0
- Nitrogen metabolism (precursor for arginine): 1, 0
- Phenylalanine, tyrosine and tryptophan biosynthesis (triptophan): 1, 0
- Phenylalanine, tyrosine and tryptophan biosynthesis (tyrosine): 1, 3
- One carbon pool by folate (histidine): 1, 1
- Purine metabolism (histidine): 1, 1
- 4comaryl alcohol)): 1, 2
- Sinapyl alcohol)) Phenylpropanoid biosynthesis: 1, 9
- ATP and NADPH generate from light (overall reaction in chloroplast): 1, 0
- TCA cycle: 1, 4
- Catalase/peroxidase: 1, 3
- Glycine, serine and threonine metabolism, photorespiration: 1, 0
- Glyoxylate and dicarboxylate metabolism, photorespiration: 1, 0
- Ascorbate and alderate metabolism: 1, 0
- Ether lipid metabolism: 1, 0
- 1,4-Dichlorobenzene degradation: 1, 1